Glycine, serine and threonine metabolism in Actinoplanes sp. SE50/110
Subsystem of KBase model GCF_000237145.1, a genome-scale metabolic model of Actinoplanes sp. SE50/110. It holds 23 reactions and 40 genes.
The model file names no subsystems; reactions are grouped by the subsystem or pathway that their identifiers have in BiGG, VMH, KEGG or MetaCyc, so a group may be only a fragment of its pathway.

1. ATP:L-aspartate 4-phosphotransferase, EC 2.7.2.4
   ATP + L-Aspartate ⇌ ADP + 4-Phospho-L-aspartate  (cytosol)
   Genes: ACPL_RS39745

2. L-Aspartate-4-semialdehyde:NADP+ oxidoreductase (phosphorylating), EC 1.2.1.11
   NADPH + H+ + 4-Phospho-L-aspartate → NADP + Phosphate + L-Aspartate4-semialdehyde  (cytosol)
   Genes: ACPL_RS07255 and ACPL_RS39740

3. L-Homoserine:NAD+ oxidoreductase, EC 1.1.1.3
   NAD + L-Homoserine ⇌ NADH + H+ + L-Aspartate4-semialdehyde  (cytosol)
   Genes: ACPL_RS36540

4. L-Homoserine:NADP+ oxidoreductase, EC 1.1.1.3
   NADP + L-Homoserine ⇌ NADPH + H+ + L-Aspartate4-semialdehyde  (cytosol)
   Genes: ACPL_RS36540

5. ATP:(R)-glycerate 3-phosphotransferase, EC 2.7.1.31
   ATP + Glycerate ⇌ ADP + H+ + 3-Phosphoglycerate  (cytosol)
   Genes: ACPL_RS07650

6. 3-Phospho-D-glycerate:NAD+ 2-oxidoreductase, EC 1.1.1.95
   NAD + 3-Phosphoglycerate ⇌ NADH + H+ + 3-Phosphonooxypyruvate  (cytosol)
   Genes: ACPL_RS26770 and ACPL_RS35985 and ACPL_RS05880 and ACPL_RS20085

7. 3-Phosphoserine:2-oxoglutarate aminotransferase, EC 2.6.1.52
   2-Oxoglutarate + phosphoserine ⇌ L-Glutamate + 3-Phosphonooxypyruvate  (cytosol)
   Genes: ACPL_RS02195

8. Aminoacetone:oxygen oxidoreductase(deaminating)(flavin-containing), EC 1.4.3.21, 1.4.3.4
   H2O + O2 + Aminoacetone → NH3 + H2O2 + 2-Oxopropanal  (cytosol)
   Genes: ACPL_RS18895

9. ATP:L-homoserine O-phosphotransferase, EC 2.7.1.39
   ATP + L-Homoserine ⇌ ADP + H+ + O-Phospho-L-homoserine  (cytosol)
   Genes: ACPL_RS31665 and ACPL_RS36510

10. O-phospho-L-homoserine phosphate-lyase (adding water;L-threonine-forming), EC 4.2.3.1, 4.2.99.2
   H2O + O-Phospho-L-homoserine → Phosphate + L-Threonine  (cytosol)
   Genes: ACPL_RS39080 and ACPL_RS36530

11. L-threonine ammonia-lyase (2-oxobutanoate-forming), EC 4.3.1.19
   L-Threonine → NH3 + 2-Oxobutyrate  (cytosol)
   Genes: ACPL_RS34925 and ACPL_RS07235 and ACPL_RS04310

12. L-Threonine:NAD+ oxidoreductase, EC 1.1.1.103
   NAD + L-Threonine ⇌ NADH + H+ + L-2-Amino-acetoacetate  (cytosol)
   Genes: ACPL_RS10330

13. L-threonine acetaldehyde-lyase (glycine-forming), EC 4.1.2.5
   L-Threonine ⇌ Glycine + Acetaldehyde  (cytosol)
   Genes: ACPL_RS07965 and ACPL_RS23595

14. 5,10-Methylenetetrahydrofolate:glycine hydroxymethyltransferase, EC 2.1.2.1
   H2O + Glycine + 5-10-Methylenetetrahydrofolate ⇌ L-Serine + Tetrahydrofolate  (cytosol)
   Genes: ACPL_RS36420 and ACPL_RS02510

15. L-serine ammonia-lyase, EC 4.2.1.13, 4.3.1.17, 4.3.1.19
   L-Serine → NH3 + Pyruvate  (cytosol)
   Genes: ACPL_RS21810

16. L-serine hydro-lyase [adding 1-C-(indol-3-yl)glycerol 3-phosphate; L-tryptophan and glyceraldehyde-3-phosphate-forming], EC 4.2.1.20
   L-Serine + Indoleglycerol phosphate → H2O + L-Tryptophan + Glyceraldehyde3-phosphate  (cytosol)
   Genes: ACPL_RS08500 and ACPL_RS14505 and ACPL_RS08495 and ACPL_RS14500

17. S-aminomethyldihydrolipoylprotein:(6S)-tetrahydrofolate aminomethyltransferase (ammonia-forming), EC 2.1.2.10
   Tetrahydrofolate + S-Aminomethyldihydrolipoylprotein → NH3 + 5-10-Methylenetetrahydrofolate + Dihydrolipolprotein  (cytosol)
   Genes: ACPL_RS21815 and ACPL_RS07575 and ACPL_RS24575

18. dihydrolipoylprotein:NAD+ oxidoreductase, EC 1.8.1.4
   NAD + Dihydrolipolprotein ⇌ NADH + H+ + Lipoylprotein  (cytosol)
   Genes: (ACPL_RS09725 and ACPL_RS37785) or (ACPL_RS21280 and ACPL_RS24575) or ACPL_RS24575

19. glycine:lipoylprotein oxidoreductase (decarboxylating and acceptor-aminomethylating), EC 1.4.4.2
   Glycine + H+ + Lipoylprotein → CO2 + S-Aminomethyldihydrolipoylprotein  (cytosol)
   Genes: ACPL_RS21280

20. glycine:oxygen oxidoreductase (deaminating), EC 1.4.3.19, 1.4.3.2, 1.4.3.3
   H2O + O2 + Glycine → NH3 + H2O2 + Glyoxalate  (cytosol)
   Genes: ACPL_RS03570

21. O-phospho-L-serine phosphohydrolase, EC 3.1.3.3
   H2O + phosphoserine → Phosphate + L-Serine  (cytosol)
   Genes: ACPL_RS01365 or ACPL_RS01840

22. L-cystathionine cysteine-lyase (deaminating; 2-oxobutanoate-forming), EC 4.4.1.1
   H2O + Cystathionine → NH3 + L-Cysteine + 2-Oxobutyrate  (cytosol)
   Genes: ACPL_RS04300 and ACPL_RS35815

23. choline dehydrogenase, EC 1.1.1.1
   NAD + Choline ⇌ NADH + H+ + Betaine aldehyde  (cytosol)
   Genes: ACPL_RS10315